Synthesis and degradation of ketone bodies in Shigella sonnei 53G
Subsystem of Path2Models BMID000000140476, a genome-scale metabolic model of Shigella sonnei 53G. It holds 1 reaction and 2 genes.
The model assigns no subsystems; reactions are grouped by the KEGG pathway of their KEGG reaction, so a group may be only a fragment of its pathway. Arrows are two-way because the pipeline did not curate directions.

reaction | equation | compartment | EC | gene rule | PMID
MNXR341_i: Acetyl-CoA:acetyl-CoA C-acetyltransferase | CoA + acetoacetyl-CoA(4-) <-> 2 acetyl-CoA(4-) | intracellular | 2.3.1.16, 2.3.1.9 | SSON53_13355 or SSON53_17545 | -